Pathway: Metabolic pathways - Mycolicibacterium mageritense (part 7 of 9)
KEGG pathway mmat01100
Organism: Mycolicibacterium mageritense (Prokaryotes > Bacteria > Actinomycetota > Mycolicibacterium)
Projected from a reference pathway through KEGG orthologs, so not all of it need apply to this organism.

[Further reactions]
(S)-Methylmalonate semialdehyde <=> Propanoyl-CoA. (S)-Methylmalonate semialdehyde + CoA + NAD+ <=> Propanoyl-CoA + CO2 + NADH + H+ (R00935, EC 1.2.1.27). Catalysed by malonate-semialdehyde dehydrogenase (acetylating) / methylmalonate-semialdehyde dehydrogenase: mmsA_1, mmsA_2, mmsA_3.
(S)-Methylmalonate semialdehyde <=> Methylmalonate. (S)-Methylmalonate semialdehyde + NAD+ + H2O <=> Methylmalonate + NADH + H+ (R03869, EC 1.2.1.3). Catalysed by aldehyde dehydrogenase (NAD+): MMAGJ_00670, MMAGJ_18830, MMAGJ_35640, MMAGJ_45560, MMAGJ_51660.
(S)-Methylmalonate semialdehyde <=> L-3-Aminoisobutanoate. L-3-Aminoisobutanoate + 2-Oxoglutarate <=> (S)-Methylmalonate semialdehyde + L-Glutamate (R04188, EC 2.6.1.22). Catalysed by 4-aminobutyrate aminotransferase / (S)-3-amino-2-methylpropionate transaminase / 5-aminovalerate transaminase: gabT_1, gabT_2, gabT_3.
2-Methylpropanoyl-CoA <=> [Dihydrolipoyllysine-residue (2-methylpropanoyl)transferase] S-(2-methylpropanoyl)dihydrolipoyllysine. 2-Methylpropanoyl-CoA + Enzyme N6-(dihydrolipoyl)lysine <=> CoA + [Dihydrolipoyllysine-residue (2-methylpropanoyl)transferase] S-(2-methylpropanoyl)dihydrolipoyllysine (R02662, EC 2.3.1.168). Catalysed by 2-oxoisovalerate dehydrogenase E2 component (dihydrolipoyl transacylase): MMAGJ_77780.
Phenylpyruvate <=> 2-Hydroxyphenylacetate. Phenylpyruvate + Oxygen <=> 2-Hydroxyphenylacetate + CO2 (R01372, EC 1.13.11.27). Catalysed by 4-hydroxyphenylpyruvate dioxygenase: MMAGJ_16080.
2-Phenylacetamide <=> Phenylacetic acid. 2-Phenylacetamide + H2O <=> Phenylacetic acid + Ammonia (R02540, EC 3.5.1.4). Catalysed by amidase: amiD (MMAGJ_16700), MMAGJ_20360, MMAGJ_25900, amiE_1 (MMAGJ_32800), MMAGJ_40680, MMAGJ_43260, amiE_2 (MMAGJ_43800), MMAGJ_45430, MMAGJ_49590, MMAGJ_55220, MMAGJ_75320.
L-Phenylalanine <=> 2-Phenylacetamide. L-Phenylalanine + Oxygen <=> 2-Phenylacetamide + CO2 (R00698, EC 1.11.1.21). Catalysed by catalase-peroxidase: katG2_1 (MMAGJ_13530), katG1 (MMAGJ_28550), katG2_2 (MMAGJ_63370).
L-Phenylalanine <=> Phenethylamine. L-Phenylalanine <=> Phenethylamine + CO2 (R00699, EC 4.1.1.28). Catalysed by aromatic-L-amino-acid/L-tryptophan decarboxylase: MMAGJ_65400.
4-Hydroxyphenylacetate <=> 3,4-Dihydroxyphenylacetate. 4-Hydroxyphenylacetate + Oxygen + NADH + H+ <=> 3,4-Dihydroxyphenylacetate + NAD+ + H2O (R02698, EC 1.14.14.9). Catalysed by anthranilate 3-monooxygenase (FAD) / 4-hydroxyphenylacetate 3-monooxygenase: MMAGJ_45110.
Mandelonitrile <=> Prunasin. Prunasin + H2O <=> Mandelonitrile + D-Glucose (R02558, EC 3.2.1.21). Catalysed by beta-glucosidase: MMAGJ_55490.
Prunasin <=> Amygdalin. Prunasin + D-Glucose <=> Amygdalin + H2O (R02985, EC 3.2.1.21). Catalysed by beta-glucosidase: MMAGJ_55490.
Quercetin <=> Isoquercitrin. Isoquercitrin + H2O <=> Quercetin + beta-D-Glucose (R13065, EC 3.2.1.21). Catalysed by beta-glucosidase: MMAGJ_55490.
4-Coumaryl alcohol <=> p-Hydroxyphenyl lignin (R04007, EC 1.11.1.21). Catalysed by catalase-peroxidase: katG2_1, katG1, katG2_2.
Coniferyl alcohol <=> Guaiacyl lignin (R02596, EC 1.11.1.21). Catalysed by catalase-peroxidase: katG2_1, katG1, katG2_2.
Sinapyl alcohol <=> Syringyl lignin (R03919, EC 1.11.1.21). Catalysed by catalase-peroxidase: katG2_1, katG1, katG2_2.
Itaconate <=> Itaconyl-CoA. ATP + Itaconate + CoA <=> ADP + Orthophosphate + Itaconyl-CoA (R02404, EC 6.2.1.5). Catalysed by succinyl-CoA synthetase alpha subunit: sucD; succinyl-CoA synthetase beta subunit: sucC.
Itaconate <=> Itaconyl-CoA. Succinyl-CoA + Itaconate <=> Succinate + Itaconyl-CoA (R02407, EC 2.8.3.-). Catalysed by itaconate CoA-transferase: cat2 (MMAGJ_09140).
2-Deoxy-5-keto-D-gluconic acid 6-phosphate <=> 2-Deoxy-5-keto-D-gluconic acid. 2-Deoxy-5-keto-D-gluconic acid + ATP <=> 2-Deoxy-5-keto-D-gluconic acid 6-phosphate + ADP (R05661, EC 2.7.1.92). Catalysed by 5-dehydro-2-deoxygluconokinase: MMAGJ_77020.
D-Fructose 6-phosphate <=> D-Fructose 1,6-bisphosphate. Diphosphate + D-Fructose 6-phosphate <=> Orthophosphate + D-Fructose 1,6-bisphosphate (R00764, EC 2.7.1.90). Catalysed by ATP-dependent phosphofructokinase / diphosphate-dependent phosphofructokinase: pfkA_1, pfkA_2.
GTP <=> GMP. GTP + H2O <=> GMP + Diphosphate (R00426, EC 3.6.1.9). Catalysed by nucleoside triphosphate diphosphatase: mazG.
GTP <=> Guanosine 3'-diphosphate 5'-triphosphate. ATP + GTP <=> AMP + Guanosine 3'-diphosphate 5'-triphosphate (R00429, EC 2.7.6.5). Catalysed by GTP diphosphokinase / guanosine-3',5'-bis(diphosphate) 3'-diphosphatase: relA (MMAGJ_59470).
Guanosine 3'-diphosphate 5'-triphosphate <=> Guanosine 3',5'-bis(diphosphate). Guanosine 3'-diphosphate 5'-triphosphate + H2O <=> Guanosine 3',5'-bis(diphosphate) + Orthophosphate (R03409, EC 3.6.1.11, 3.6.1.40). Catalysed by exopolyphosphatase / guanosine-5'-triphosphate,3'-diphosphate pyrophosphatase: MMAGJ_07120, MMAGJ_38510, MMAGJ_47030.
Guanosine 3',5'-bis(diphosphate) <=> GDP. Guanosine 3',5'-bis(diphosphate) + H2O <=> GDP + Diphosphate (R00336, EC 3.1.7.2). Catalysed by GTP diphosphokinase / guanosine-3',5'-bis(diphosphate) 3'-diphosphatase: relA.
GDP <=> GTP. GTP + Pyruvate <=> GDP + Phosphoenolpyruvate (R00430, EC 2.7.1.40). Catalysed by pyruvate kinase: pyk.
GTP <=> 3',5'-Cyclic GMP. GTP <=> 3',5'-Cyclic GMP + Diphosphate (R00434, EC 4.6.1.1). Catalysed by adenylate cyclase: MMAGJ_01120, MMAGJ_03090, MMAGJ_20230, MMAGJ_24980, MMAGJ_32470, cya (MMAGJ_62760), MMAGJ_63310, MMAGJ_74970.
Guanosine <=> Guanine. Guanosine + H2O <=> Guanine + D-Ribose (R01677, EC 3.2.2.1). Catalysed by purine nucleosidase: MMAGJ_44930.
Guanine <=> GMP. GMP + Diphosphate <=> Guanine + 5-Phospho-alpha-D-ribose 1-diphosphate (R01229, EC 2.4.2.8). Catalysed by hypoxanthine phosphoribosyltransferase: hpt (MMAGJ_32960).
Xanthosine <=> Xanthine. Xanthosine + H2O <=> Xanthine + D-Ribose (R02143, EC 3.2.2.1). Catalysed by purine nucleosidase: MMAGJ_44930.
Xanthine <=> Xanthosine 5'-phosphate. Xanthosine 5'-phosphate + Diphosphate <=> Xanthine + 5-Phospho-alpha-D-ribose 1-diphosphate (R02142, EC 2.4.2.8). Catalysed by hypoxanthine phosphoribosyltransferase: hpt.
Xanthosine 5'-phosphate <=> Xanthosine. Xanthosine 5'-phosphate + H2O <=> Xanthosine + Orthophosphate (R02719, EC 3.1.3.5). Catalysed by 5'-nucleotidase: MMAGJ_54390.
Xanthosine <=> Xanthine. Xanthosine + Orthophosphate <=> Xanthine + alpha-D-Ribose 1-phosphate (R02297, EC 2.4.2.1). Catalysed by purine-nucleoside phosphorylase: punA.
1,7-Dimethylxanthine <=> 5-Acetylamino-6-formylamino-3-methyluracil (R07940, EC 2.3.1.5). Catalysed by arylamine N-acetyltransferase: MMAGJ_18890.
dGTP <=> dGMP. dGTP + H2O <=> dGMP + Diphosphate (R01855, EC 3.6.1.-). Catalysed by XTP/dITP diphosphohydrolase: rdgB (MMAGJ_01670).
dGTP <=> Deoxyguanosine. dGTP + H2O <=> Deoxyguanosine + Triphosphate (R01856, EC 3.1.5.1). Catalysed by dGTPase: dgt (MMAGJ_75150).
Deoxyguanosine <=> dGMP. dGMP + H2O <=> Deoxyguanosine + Orthophosphate (R01968, EC 3.1.3.5). Catalysed by 5'-nucleotidase: MMAGJ_54390.
Deoxyguanosine <=> Guanine. Deoxyguanosine + Orthophosphate <=> Guanine + 2-Deoxy-D-ribose 1-phosphate (R01969, EC 2.4.2.1). Catalysed by purine-nucleoside phosphorylase: punA.
Dihydrofolate <=> Folate. Dihydrofolate + NAD+ <=> Folate + NADH + H+ (R02235, EC 1.5.1.3). Catalysed by dihydrofolate reductase: folA.
Folate <=> Tetrahydrofolate. Tetrahydrofolate + 2 NAD+ <=> Folate + 2 NADH + 2 H+ (R00937, EC 1.5.1.3). Catalysed by dihydrofolate reductase: folA.
Tetrahydrofolate <=> 10-Formyltetrahydrofolate. 10-Formyltetrahydrofolate + H2O <=> Formate + Tetrahydrofolate (R00944, EC 3.5.1.10). Catalysed by formyltetrahydrofolate deformylase: purU_1 (MMAGJ_50960), purU_2 (MMAGJ_51340).
Tetrahydrofolate <=> 10-Formyltetrahydrofolate. L-Methionyl-tRNA + 10-Formyltetrahydrofolate <=> Tetrahydrofolate + N-Formylmethionyl-tRNA (R03940, EC 2.1.2.9). Catalysed by methionyl-tRNA formyltransferase: fmt (MMAGJ_60770).
Tetrahydrofolate <=> 5,10-Methenyltetrahydrofolate. 5'-Phosphoribosylglycinamide + 5,10-Methenyltetrahydrofolate + H2O <=> 5'-Phosphoribosyl-N-formylglycinamide + Tetrahydrofolate (R04326, EC 2.1.2.2). Catalysed by phosphoribosylglycinamide formyltransferase 1: purN.
Folate <=> Tetrahydrofolate. Tetrahydrofolate + 2 NADP+ <=> Folate + 2 NADPH + 2 H+ (R00940, EC 1.5.1.3). Catalysed by dihydrofolate reductase: folA.
Dihydrofolate <=> Folate. Dihydrofolate + NADP+ <=> Folate + NADPH + H+ (R02236, EC 1.5.1.3). Catalysed by dihydrofolate reductase: folA.
L-Methionine <=> Methanethiol. O-Acetyl-L-homoserine + Methanethiol <=> L-Methionine + Acetate (R00651, EC 2.5.1.49). Catalysed by O-acetylhomoserine (thiol)-lyase: MMAGJ_19930, MMAGJ_45720.
Thiosulfate <=> Sulfite. Thiosulfate + Cyanide ion <=> Sulfite + Thiocyanate (R01931, EC 2.8.1.1). Catalysed by thiosulfate/3-mercaptopyruvate sulfurtransferase: MMAGJ_12720, sseA, MMAGJ_62710, MMAGJ_68440.
Adenylyl sulfate <=> P1,P4-Bis(5'-adenosyl)tetraphosphate. Adenylyl sulfate + ATP <=> Sulfate + P1,P4-Bis(5'-adenosyl)tetraphosphate (R01618, EC 2.7.7.53). Catalysed by ATP adenylyltransferase: MMAGJ_59180.
AMP <=> Adenosine. ATP + Adenosine <=> ADP + AMP (R00185, EC 2.7.1.20). Catalysed by adenosine kinase: MMAGJ_02500, MMAGJ_72380.
Adenosine <=> Adenine. Adenosine + H2O <=> Adenine + D-Ribose (R01245, EC 3.2.2.1). Catalysed by purine nucleosidase: MMAGJ_44930.
Adenosine <=> Adenine. Adenosine + Orthophosphate <=> Adenine + alpha-D-Ribose 1-phosphate (R01561, EC 2.4.2.1). Catalysed by purine-nucleoside phosphorylase: punA; purine-nucleoside/S-methyl-5'-thioadenosine phosphorylase / adenosine deaminase: MMAGJ_71910.
AMP <=> Adenine. AMP + Diphosphate <=> Adenine + 5-Phospho-alpha-D-ribose 1-diphosphate (R00190, EC 2.4.2.7). Catalysed by adenine phosphoribosyltransferase: apt (MMAGJ_59460).
P1,P4-Bis(5'-adenosyl)tetraphosphate <=> ADP. ADP + ATP <=> Orthophosphate + P1,P4-Bis(5'-adenosyl)tetraphosphate (R00126, EC 2.7.7.53). Catalysed by ATP adenylyltransferase: MMAGJ_59180.
ATP <=> AMP. ATP + H2O <=> AMP + Diphosphate (R00087, EC 3.6.1.9). Catalysed by nucleoside triphosphate diphosphatase: mazG.
ATP <=> 3',5'-Cyclic AMP. ATP <=> 3',5'-Cyclic AMP + Diphosphate (R00089, EC 4.6.1.1). Catalysed by adenylate cyclase: MMAGJ_01120, MMAGJ_03090, MMAGJ_20230, MMAGJ_24980, MMAGJ_32470, cya, MMAGJ_63310, MMAGJ_74970.
dATP <=> dADP. dATP + Pyruvate <=> dADP + Phosphoenolpyruvate (R01138, EC 2.7.1.40). Catalysed by pyruvate kinase: pyk.
dADP <=> dAMP. ATP + dAMP <=> ADP + dADP (R01547, EC 2.7.4.3). Catalysed by adenylate kinase: adk.
dAMP <=> Deoxyadenosine. dAMP + H2O <=> Deoxyadenosine + Orthophosphate (R02088, EC 3.1.3.5). Catalysed by 5'-nucleotidase: MMAGJ_54390.
Deoxyadenosine <=> Deoxyinosine. Deoxyadenosine + H2O <=> Deoxyinosine + Ammonia (R02556, EC 3.5.4.4). Catalysed by adenosine deaminase: add.
Deoxyadenosine <=> Adenine. Deoxyadenosine + Orthophosphate <=> Adenine + 2-Deoxy-D-ribose 1-phosphate (R02557, EC 2.4.2.1). Catalysed by purine-nucleoside phosphorylase: punA.
Dimethyl sulfone <=> Methanesulfonic acid. Dimethyl sulfone + 2 Reduced FMN + 2 Oxygen <=> Methanesulfonic acid + Formaldehyde + 2 FMN + 2 H2O (R10203, EC 1.14.14.35). Catalysed by dimethylsulfone monooxygenase: MMAGJ_08830.
Methanesulfonic acid <=> Sulfite. Methanesulfonic acid + Reduced FMN + Oxygen <=> FMN + Sulfite + H2O + Formaldehyde (R10206, EC 1.14.14.34, 1.14.14.5). Catalysed by FMN reductase: MMAGJ_01280, MMAGJ_45370, MMAGJ_67680; alkanesulfonate monooxygenase: MMAGJ_56480, MMAGJ_70500.
Methanethiol <=> Dimethyl sulfide. S-Adenosyl-L-methionine + Methanethiol <=> S-Adenosyl-L-homocysteine + Dimethyl sulfide (R11546, EC 2.1.1.334). Catalysed by methanethiol S-methyltransferase: MMAGJ_25040.
Cob(I)yrinate a,c diamide <=> Adenosyl cobyrinate a,c diamide. Cob(I)yrinate a,c diamide + ATP <=> Adenosyl cobyrinate a,c diamide + Triphosphate (R05220, EC 2.5.1.17). Catalysed by cob(I)alamin adenosyltransferase: MMAGJ_01970; cob(I)alamin adenosyltransferase: cobO.
1-(5'-Phosphoribosyl)-5-amino-4-imidazolecarboxamide <=> 5-Amino-4-imidazolecarboxyamide. 1-(5'-Phosphoribosyl)-5-amino-4-imidazolecarboxamide + Diphosphate <=> 5-Amino-4-imidazolecarboxyamide + 5-Phospho-alpha-D-ribose 1-diphosphate (R04378, EC 2.4.2.7). Catalysed by adenine phosphoribosyltransferase: apt.
Inosine <=> Hypoxanthine. Inosine + H2O <=> Hypoxanthine + D-Ribose (R01770, EC 3.2.2.1). Catalysed by purine nucleosidase: MMAGJ_44930.
Hypoxanthine <=> Deoxyinosine. Deoxyinosine + Orthophosphate <=> Hypoxanthine + 2-Deoxy-D-ribose 1-phosphate (R02748, EC 2.4.2.1). Catalysed by purine-nucleoside phosphorylase: punA.
IMP <=> Hypoxanthine. IMP + Diphosphate <=> Hypoxanthine + 5-Phospho-alpha-D-ribose 1-diphosphate (R01132, EC 2.4.2.8). Catalysed by hypoxanthine phosphoribosyltransferase: hpt.
IMP <=> GMP. IMP + Ammonia + NADP+ <=> GMP + NADPH + H+ (R01134, EC 1.7.1.7). Catalysed by GMP reductase: MMAGJ_66660.
Dimethylallyl diphosphate <=> tRNA containing 6-isopentenyladenosine. Dimethylallyl diphosphate + tRNA adenine <=> Diphosphate + tRNA containing 6-isopentenyladenosine (R01122, EC 2.5.1.75). Catalysed by tRNA dimethylallyltransferase: miaA (MMAGJ_57220).
3-Methyl-2-oxobutanoic acid <=> L-Valine. L-Valine + Pyruvate <=> 3-Methyl-2-oxobutanoic acid + L-Alanine (R01215, EC 2.6.1.66). Catalysed by alanine-synthesizing transaminase: MMAGJ_14140.
3-Methyl-2-oxobutanoic acid <=> L-Valine. L-Valine + H2O + NAD+ <=> 3-Methyl-2-oxobutanoic acid + Ammonia + NADH + H+ (R01434, EC 1.4.1.23). Catalysed by valine dehydrogenase (NAD+): MMAGJ_11070.
3-Methyl-2-oxobutanoic acid <=> [Dihydrolipoyllysine-residue (2-methylpropanoyl)transferase] S-(2-methylpropanoyl)dihydrolipoyllysine. 3-Methyl-2-oxobutanoic acid + Enzyme N6-(lipoyl)lysine <=> [Dihydrolipoyllysine-residue (2-methylpropanoyl)transferase] S-(2-methylpropanoyl)dihydrolipoyllysine + CO2 (R01701, EC 1.2.4.4). Catalysed by 2-oxoisovalerate dehydrogenase E1 component subunit alpha: MMAGJ_77800; 2-oxoisovalerate dehydrogenase E1 component subunit beta: MMAGJ_77790; 2-oxoisovalerate dehydrogenase E1 component: MMAGJ_36960, MMAGJ_54550.
2-Oxobutanoate <=> 2-(alpha-Hydroxypropyl)thiamine diphosphate. 2-Oxobutanoate + Thiamin diphosphate <=> 2-(alpha-Hydroxypropyl)thiamine diphosphate + CO2 (R10996, EC 1.2.4.4). Catalysed by 2-oxoisovalerate dehydrogenase E1 component subunit alpha: MMAGJ_77800; 2-oxoisovalerate dehydrogenase E1 component subunit beta: MMAGJ_77790; 2-oxoisovalerate dehydrogenase E1 component: MMAGJ_36960, MMAGJ_54550.
2-(alpha-Hydroxypropyl)thiamine diphosphate <=> Enzyme N6-(S-propyldihydrolipoyl)lysine. 2-(alpha-Hydroxypropyl)thiamine diphosphate + Enzyme N6-(lipoyl)lysine <=> Enzyme N6-(S-propyldihydrolipoyl)lysine + Thiamin diphosphate (R10997, EC 1.2.4.4). Catalysed by 2-oxoisovalerate dehydrogenase E1 component subunit alpha: MMAGJ_77800; 2-oxoisovalerate dehydrogenase E1 component subunit beta: MMAGJ_77790; 2-oxoisovalerate dehydrogenase E1 component: MMAGJ_36960, MMAGJ_54550.
(S)-3-Methyl-2-oxopentanoic acid <=> [Dihydrolipoyllysine-residue (2-methylpropanoyl)transferase] S-(2-methylbutanoyl)dihydrolipoyllysine. (S)-3-Methyl-2-oxopentanoic acid + Enzyme N6-(lipoyl)lysine <=> [Dihydrolipoyllysine-residue (2-methylpropanoyl)transferase] S-(2-methylbutanoyl)dihydrolipoyllysine + CO2 (R04225, EC 1.2.4.4). Catalysed by 2-oxoisovalerate dehydrogenase E1 component subunit alpha: MMAGJ_77800; 2-oxoisovalerate dehydrogenase E1 component subunit beta: MMAGJ_77790; 2-oxoisovalerate dehydrogenase E1 component: MMAGJ_36960, MMAGJ_54550.
(S)-2-Methylbutanoyl-CoA <=> [Dihydrolipoyllysine-residue (2-methylpropanoyl)transferase] S-(2-methylbutanoyl)dihydrolipoyllysine. (S)-2-Methylbutanoyl-CoA + Enzyme N6-(dihydrolipoyl)lysine <=> CoA + [Dihydrolipoyllysine-residue (2-methylpropanoyl)transferase] S-(2-methylbutanoyl)dihydrolipoyllysine (R03174, EC 2.3.1.168). Catalysed by 2-oxoisovalerate dehydrogenase E2 component (dihydrolipoyl transacylase): MMAGJ_77780.
D-Fructose <=> D-Fructose 6-phosphate. ATP + D-Fructose <=> ADP + D-Fructose 6-phosphate (R00760, EC 2.7.1.4). Catalysed by fructokinase: MMAGJ_09590, MMAGJ_74230.
D-Fructose 1-phosphate <=> Glycerone phosphate. D-Fructose 1-phosphate <=> Glycerone phosphate + D-Glyceraldehyde (R02568, EC 4.1.2.13). Catalysed by fructose-bisphosphate aldolase, class I: fbaB, MMAGJ_65370; fructose-bisphosphate aldolase, class II: fbaA, MMAGJ_21340, fba.
D-Fructose <=> D-Fructose 1-phosphate. Protein N(pi)-phospho-L-histidine + D-Fructose <=> Protein histidine + D-Fructose 1-phosphate (R03232, EC 2.7.1.202). Catalysed by fructose PTS system EIIBC or EIIC component: MMAGJ_22490.
alpha-D-Glucose <=> beta-D-Glucose (R01602, EC 5.1.3.3). Catalysed by aldose 1-epimerase: MMAGJ_13660, galM.
beta-D-Glucose <=> beta-D-Glucose 6-phosphate. ATP + beta-D-Glucose <=> ADP + beta-D-Glucose 6-phosphate (R01600, EC 2.7.1.2). Catalysed by glucokinase: MMAGJ_06430, MMAGJ_42140, glk.
beta-D-Glucose <=> beta-D-Glucose 6-phosphate. Polyphosphate + beta-D-Glucose <=> Polyphosphate + beta-D-Glucose 6-phosphate (R02187, EC 2.7.1.63). Catalysed by polyphosphate glucokinase: MMAGJ_58040.
alpha-D-Glucose 6-phosphate <=> alpha-D-Glucose. Protein N(pi)-phospho-L-histidine + D-Glucose <=> Protein histidine + alpha-D-Glucose 6-phosphate (R02738, EC 2.7.1.199). Catalysed by sugar PTS system EIIA component: MMAGJ_50570.
CTP <=> CMP. CTP + H2O <=> CMP + Diphosphate (R00515, EC 3.6.1.9, 3.6.1.-). Catalysed by nucleoside triphosphate diphosphatase: mazG; nucleoside triphosphate pyrophosphatase: MMAGJ_47360.
CMP <=> Cytidine. CMP + H2O <=> Cytidine + Orthophosphate (R00511, EC 3.1.3.5). Catalysed by 5'-nucleotidase: MMAGJ_54390.
Cytidine <=> Uridine. Cytidine + H2O <=> Uridine + Ammonia (R01878, EC 3.5.4.5). Catalysed by cytidine deaminase: cdd (MMAGJ_46060).
Uracil <=> Cytosine. Cytosine + H2O <=> Uracil + Ammonia (R00974, EC 3.5.4.1). Catalysed by cytosine/creatinine deaminase: codA (MMAGJ_52000); cytosine/creatinine deaminase: MMAGJ_77340.
CDP <=> CMP. ATP + CMP <=> ADP + CDP (R00512, EC 2.7.4.25). Catalysed by CMP/dCMP kinase: cmk (MMAGJ_69090).
dCTP <=> dUTP. dCTP + H2O <=> dUTP + Ammonia (R02325, EC 3.5.4.13). Catalysed by dCTP deaminase: dcd (MMAGJ_14270).
dUDP <=> dUMP. ATP + dUMP <=> ADP + dUDP (R02098, EC 2.7.4.9). Catalysed by dTMP kinase: tmk.
(S)-5-Amino-3-oxohexanoic acid <=> L-3-Aminobutyryl-CoA. (S)-5-Amino-3-oxohexanoic acid + Acetyl-CoA <=> L-3-Aminobutyryl-CoA + Acetoacetate (R10564, EC 2.3.1.247). Catalysed by 3-keto-5-aminohexanoate cleavage enzyme: MMAGJ_45590.
Cadaverine <=> 5-Aminopentanal. Cadaverine + H2O + Oxygen <=> 5-Aminopentanal + Ammonia + Hydrogen peroxide (R06740, EC 1.4.3.21). Catalysed by primary-amine oxidase: MMAGJ_04180, tynA (MMAGJ_10710), MMAGJ_55280, MMAGJ_70470.
L-Serine <=> Dehydroalanine. L-Serine <=> Dehydroalanine + H2O (R00590, EC 4.3.1.17). Catalysed by L-serine dehydratase: sdaA_1, sdaA_2.
L-Serine <=> L-Cysteine. L-Serine + Hydrogen sulfide <=> L-Cysteine + H2O (R00891, EC 4.2.1.22). Catalysed by cystathionine beta-synthase: MMAGJ_06110.
L-Serine <=> 5,10-Methylenetetrahydromethanopterin. L-Serine + 5,6,7,8-Tetrahydromethanopterin <=> 5,10-Methylenetetrahydromethanopterin + Glycine + H2O (R09099, EC 2.1.2.1). Catalysed by glycine hydroxymethyltransferase: glyA1, glyA_1, glyA2, glyA_2.
D-Glycerate <=> 2-Hydroxy-3-oxopropanoate. D-Glycerate + NAD+ <=> 2-Hydroxy-3-oxopropanoate + NADH + H+ (R01745, EC 1.1.1.60). Catalysed by 2-hydroxy-3-oxopropionate reductase: MMAGJ_63510.
D-Glycerate <=> 2-Hydroxy-3-oxopropanoate. D-Glycerate + NADP+ <=> 2-Hydroxy-3-oxopropanoate + NADPH + H+ (R01747, EC 1.1.1.60). Catalysed by 2-hydroxy-3-oxopropionate reductase: MMAGJ_63510.
Uroporphyrinogen I <=> Coproporphyrinogen I. Uroporphyrinogen I <=> Coproporphyrinogen I + 4 CO2 (R04972, EC 4.1.1.37). Catalysed by uroporphyrinogen decarboxylase: hemE.
Protoporphyrin <=> Magnesium protoporphyrin. ATP + Protoporphyrin + Magnesium cation + H2O <=> ADP + Orthophosphate + Magnesium protoporphyrin + 2 H+ (R03877, EC 6.6.1.1). Catalysed by magnesium chelatase subunit D: MMAGJ_56030; magnesium chelatase subunit I: MMAGJ_08720.
Heme <=> Heme O. Heme + H2O + trans,trans-Farnesyl diphosphate <=> Heme O + Diphosphate (R07411, EC 2.5.1.141). Catalysed by heme o synthase: ctaB (MMAGJ_61210).
Heme O <=> Heme A. Heme O + H2O + 2 Acceptor <=> Heme A + 2 Reduced acceptor (R07412, EC 1.17.99.9). Catalysed by heme a synthase: MMAGJ_61340.
Heme <=> Biliverdin. Heme + 6 Reduced ferredoxin + 3 Oxygen + 6 H+ <=> Biliverdin + Fe2+ + CO + 6 Oxidized ferredoxin + 3 H2O (R11579, EC 1.14.15.20). Catalysed by heme oxygenase (biliverdin-producing, ferredoxin): MMAGJ_23120.
Hydroxyproline <=> L-1-Pyrroline-3-hydroxy-5-carboxylate. Hydroxyproline + NAD+ <=> L-1-Pyrroline-3-hydroxy-5-carboxylate + NADH + H+ (R03291, EC 1.5.1.2). Catalysed by pyrroline-5-carboxylate reductase: proC.
Hydroxyproline <=> L-1-Pyrroline-3-hydroxy-5-carboxylate. Hydroxyproline + NADP+ <=> L-1-Pyrroline-3-hydroxy-5-carboxylate + NADPH + H+ (R03293, EC 1.5.1.2). Catalysed by pyrroline-5-carboxylate reductase: proC.
alpha-D-Ribose 1-phosphate <=> D-Ribose 5-phosphate (R01057, EC 5.4.2.2). Catalysed by phosphoglucomutase: pgm.
UMP <=> UTP. UTP + H2O <=> UMP + Diphosphate (R00662, EC 3.6.1.9, 3.6.1.-). Catalysed by nucleoside triphosphate diphosphatase: mazG; nucleoside triphosphate pyrophosphatase: MMAGJ_47360.
UMP <=> Uridine. UMP + H2O <=> Uridine + Orthophosphate (R00963, EC 3.1.3.5). Catalysed by 5'-nucleotidase: MMAGJ_54390.
UMP <=> Uracil. UMP + Diphosphate <=> Uracil + 5-Phospho-alpha-D-ribose 1-diphosphate (R00966, EC 2.4.2.9). Catalysed by uracil phosphoribosyltransferase: upp_1 (MMAGJ_46230), upp_2 (MMAGJ_65040); pyrimidine operon attenuation protein / uracil phosphoribosyltransferase: pyrR (MMAGJ_60510).
Thiamin diphosphate <=> Thiamin monophosphate. Thiamin diphosphate + H2O <=> Thiamin monophosphate + Orthophosphate (R00615, EC 3.6.1.-). Catalysed by ribosome biogenesis GTPase / thiamine phosphate phosphatase: MMAGJ_47950.
Thiamin diphosphate <=> Thiamin triphosphate. Thiamin diphosphate + ADP <=> Thiamin triphosphate + AMP (R11319, EC 2.7.4.3). Catalysed by adenylate kinase: adk.
Inositol 1-phosphate <=> myo-Inositol. Inositol 1-phosphate + H2O <=> myo-Inositol + Orthophosphate (R01185, EC 3.1.3.25). Catalysed by myo-inositol-1(or 4)-monophosphatase: MMAGJ_58050, MMAGJ_61320, impA, MMAGJ_71730.
myo-Inositol <=> 2,4,6/3,5-Pentahydroxycyclohexanone. myo-Inositol + NAD+ <=> 2,4,6/3,5-Pentahydroxycyclohexanone + NADH + H+ (R01183, EC 1.1.1.18). Catalysed by myo-inositol 2-dehydrogenase / D-chiro-inositol 1-dehydrogenase: iolG_1 (MMAGJ_15780), MMAGJ_76850, MMAGJ_76930, iolG_2 (MMAGJ_77070).
2,4,6/3,5-Pentahydroxycyclohexanone <=> 3D-3,5/4-Trihydroxycyclohexane-1,2-dione. 2,4,6/3,5-Pentahydroxycyclohexanone <=> 3D-3,5/4-Trihydroxycyclohexane-1,2-dione + H2O (R02782, EC 4.2.1.44). Catalysed by inosose dehydratase: MMAGJ_76860.
1-Phosphatidyl-D-myo-inositol <=> Phosphatidyl-myo-inositol monomannoside. GDP-D-mannose + 1-Phosphatidyl-D-myo-inositol <=> GDP + Phosphatidyl-myo-inositol monomannoside (R12038, EC 2.4.1.345). Catalysed by phosphatidyl-myo-inositol alpha-mannosyltransferase: pimA (MMAGJ_59210).
Triacylated phosphatidyl-myo-inositol monomannoside <=> Triacylated phosphatidyl-myo-inositol dimannoside. GDP-D-mannose + Triacylated phosphatidyl-myo-inositol monomannoside <=> GDP + Triacylated phosphatidyl-myo-inositol dimannoside (R12041, EC 2.4.1.346). Catalysed by phosphatidyl-myo-inositol dimannoside synthase: pimB (MMAGJ_72220).
Phosphatidyl-myo-inositol monomannoside <=> Phosphatidyl-myo-inositol dimannoside. GDP-D-mannose + Phosphatidyl-myo-inositol monomannoside <=> GDP + Phosphatidyl-myo-inositol dimannoside (R12040, EC 2.4.1.346). Catalysed by phosphatidyl-myo-inositol dimannoside synthase: pimB.
Menaquinone <=> Menaquinol. Menaquinone + H+ + NADH <=> Menaquinol + NAD+ (R02964, EC 1.6.5.2). Catalysed by NAD(P)H dehydrogenase (quinone): MMAGJ_25370, wrbA (MMAGJ_53600), MMAGJ_71270.
4-Hydroxybenzoate <=> 4-Hydroxybenzaldehyde. 4-Hydroxybenzaldehyde + NAD+ + H2O <=> 4-Hydroxybenzoate + NADH + H+ (R01293, EC 1.2.1.28). Catalysed by benzaldehyde dehydrogenase (NAD): MMAGJ_16920.
2-Polyprenyl-6-methoxy-1,4-benzoquinone <=> 2-Polyprenyl-3-methyl-6-methoxy-1,4-benzoquinone. 2-Polyprenyl-6-methoxy-1,4-benzoquinone + S-Adenosyl-L-methionine <=> 2-Polyprenyl-3-methyl-6-methoxy-1,4-benzoquinone + S-Adenosyl-L-homocysteine (R08774). Catalysed by demethylmenaquinone methyltransferase / 2-methoxy-6-polyprenyl-1,4-benzoquinol methylase: menG_2.
Links Ubiquinol and Ubiquinone. 2 Ubiquinol + Oxygen + 4 H+ <=> 2 Ubiquinone + 2 H2O + 4 H+ (R11325, EC 7.1.1.7). Catalysed by cytochrome bd ubiquinol oxidase subunit II: cydB (MMAGJ_62650).
meso-2,6-Diaminoheptanedioate <=> UDP-N-acetylmuramoyl-L-alanyl-gamma-D-glutamyl-meso-2,6-diaminopimelate. ATP + UDP-N-acetylmuramoyl-L-alanyl-D-glutamate + meso-2,6-Diaminoheptanedioate <=> ADP + Orthophosphate + UDP-N-acetylmuramoyl-L-alanyl-gamma-D-glutamyl-meso-2,6-diaminopimelate (R02788, EC 6.3.2.13). Catalysed by UDP-N-acetylmuramoyl-L-alanyl-D-glutamate--2,6-diaminopimelate ligase: murE (MMAGJ_72000).
UDP-N-acetylmuramoyl-L-alanyl-gamma-D-glutamyl-meso-2,6-diaminopimelate <=> UDP-N-acetylmuramoyl-L-alanyl-D-glutamyl-6-carboxy-L-lysyl-D-alanyl-D-alanine. ATP + UDP-N-acetylmuramoyl-L-alanyl-gamma-D-glutamyl-meso-2,6-diaminopimelate + D-Alanyl-D-alanine <=> ADP + Orthophosphate + UDP-N-acetylmuramoyl-L-alanyl-D-glutamyl-6-carboxy-L-lysyl-D-alanyl-D-alanine (R04617, EC 6.3.2.10). Catalysed by UDP-N-acetylmuramoyl-tripeptide--D-alanyl-D-alanine ligase: murF (MMAGJ_71990).
UDP-N-acetylmuramoyl-L-alanyl-D-glutamyl-6-carboxy-L-lysyl-D-alanyl-D-alanine <=> Undecaprenyl-diphospho-N-acetylmuramoyl-L-alanyl-D-glutamyl-meso-2,6-diaminopimeloyl-D-alanyl-D-alanine. UDP-N-acetylmuramoyl-L-alanyl-D-glutamyl-6-carboxy-L-lysyl-D-alanyl-D-alanine + di-trans,poly-cis-Undecaprenyl phosphate <=> UMP + Undecaprenyl-diphospho-N-acetylmuramoyl-L-alanyl-D-glutamyl-meso-2,6-diaminopimeloyl-D-alanyl-D-alanine (R05630, EC 2.7.8.13). Catalysed by phospho-N-acetylmuramoyl-pentapeptide-transferase: mraY_1 (MMAGJ_71980), mraY_2 (MMAGJ_72910).
Undecaprenyl-diphospho-N-acetylmuramoyl-L-alanyl-D-glutamyl-meso-2,6-diaminopimeloyl-D-alanyl-D-alanine <=> Undecaprenyl-diphospho-N-acetylmuramoyl-(N-acetylglucosamine)-L-alanyl-D-glutamyl-meso-2,6-diaminopimeloyl-D-alanyl-D-alanine. Undecaprenyl-diphospho-N-acetylmuramoyl-L-alanyl-D-glutamyl-meso-2,6-diaminopimeloyl-D-alanyl-D-alanine + UDP-N-acetyl-alpha-D-glucosamine <=> Undecaprenyl-diphospho-N-acetylmuramoyl-(N-acetylglucosamine)-L-alanyl-D-glutamyl-meso-2,6-diaminopimeloyl-D-alanyl-D-alanine + UDP (R05032, EC 2.4.1.227). Catalysed by UDP-N-acetylglucosamine--N-acetylmuramyl-(pentapeptide) pyrophosphoryl-undecaprenol N-acetylglucosamine transferase: murG (MMAGJ_71950).
UDP-glucose <=> D-Glucose 1-phosphate. UDP-glucose + H2O <=> UMP + D-Glucose 1-phosphate (R00287, EC 3.6.1.9). Catalysed by nucleoside triphosphate diphosphatase: mazG.
Sucrose <=> D-Glucose + D-Fructose. Sucrose + H2O <=> D-Fructose + D-Glucose (R00801, EC 3.2.1.20, 3.2.1.26). Catalysed by alpha-glucosidase: MMAGJ_77500; beta-fructofuranosidase: cscA (MMAGJ_34880).
alpha,alpha-Trehalose <=> D-Glucose. alpha,alpha-Trehalose + H2O <=> 2 D-Glucose (R00010, EC 3.2.1.28). Catalysed by alpha,alpha-trehalase: MMAGJ_75800.
UDP-glucose <=> alpha,alpha'-Trehalose 6-phosphate. UDP-glucose + alpha-D-Glucose 6-phosphate <=> UDP + alpha,alpha'-Trehalose 6-phosphate (R02737, EC 2.4.1.15). Catalysed by trehalose 6-phosphate synthase: otsA (MMAGJ_35300).
alpha,alpha'-Trehalose 6-phosphate <=> alpha,alpha-Trehalose. alpha,alpha'-Trehalose 6-phosphate + H2O <=> alpha,alpha-Trehalose + Orthophosphate (R02778, EC 3.1.3.12). Catalysed by trehalose 6-phosphate phosphatase: otsB (MMAGJ_33680), MMAGJ_67360.
Cellobiose <=> D-Glucose. Cellobiose + H2O <=> 2 D-Glucose (R00306, EC 3.2.1.21). Catalysed by beta-glucosidase: MMAGJ_55490.
Cellulose <=> Cellodextrin. Cellulose + H2O <=> Cellulose + Cellodextrin (R11307, EC 3.2.1.4). Catalysed by endoglucanase: MMAGJ_25710.
Cellodextrin <=> Cellobiose. Cellodextrin + (n-2) H2O <=> (n-2) D-Glucose + Cellobiose (R02887, EC 3.2.1.21). Catalysed by beta-glucosidase: MMAGJ_55490.
Cellodextrin <=> Cellobiose (R11308, EC 3.2.1.4). Catalysed by endoglucanase: MMAGJ_25710.
beta-D-Glucoside <=> D-Glucose. beta-D-Glucoside + H2O <=> D-Glucose + ROH (R03527, EC 3.2.1.21). Catalysed by beta-glucosidase: MMAGJ_55490.
D-Glucuronolactone <=> D-Glucarate. D-Glucuronolactone + NAD+ + 2 H2O <=> D-Glucarate + NADH + H+ (R02957, EC 1.2.1.3). Catalysed by aldehyde dehydrogenase (NAD+): MMAGJ_00670, MMAGJ_18830, MMAGJ_35640, MMAGJ_45560, MMAGJ_51660.
D-Glucarate <=> 5-Dehydro-4-deoxy-D-glucarate. D-Glucarate <=> 5-Dehydro-4-deoxy-D-glucarate + H2O (R02752, EC 4.2.1.40). Catalysed by glucarate dehydratase: MMAGJ_32710, MMAGJ_32890.
5-Dehydro-4-deoxy-D-glucarate <=> 2,5-Dioxopentanoate. 5-Dehydro-4-deoxy-D-glucarate <=> 2,5-Dioxopentanoate + H2O + CO2 (R02279, EC 4.2.1.41). Catalysed by 5-dehydro-4-deoxyglucarate dehydratase: MMAGJ_32700.
D-Glucarate <=> 2-Dehydro-3-deoxy-D-glucarate. D-Glucarate <=> 2-Dehydro-3-deoxy-D-glucarate + H2O (R08056, EC 4.2.1.40). Catalysed by glucarate dehydratase: MMAGJ_32710, MMAGJ_32890.
L-Xylulose <=> L-Xylulose 1-phosphate. ATP + L-Xylulose <=> ADP + L-Xylulose 1-phosphate (R01902, EC 2.7.1.5). Catalysed by rhamnulokinase: rhaB (MMAGJ_15150).
O-Succinyl-L-homoserine <=> 2-Oxobutanoate. O-Succinyl-L-homoserine + H2O <=> 2-Oxobutanoate + Succinate + Ammonia (R00999, EC 2.5.1.48). Catalysed by cystathionine gamma-synthase: MMAGJ_06050.
O-Succinyl-L-homoserine <=> L-Homocysteine. O-Succinyl-L-homoserine + Hydrogen sulfide <=> L-Homocysteine + Succinate (R01288, EC 2.5.1.48, 2.5.1.-). Catalysed by cystathionine gamma-synthase: MMAGJ_06050; O-succinylhomoserine sulfhydrylase: metZ (MMAGJ_35800).
cis-1,2-Dihydroxy-4-methylcyclohexa-3,5-diene-1-carboxylate <=> 4-Methylcatechol. cis-1,2-Dihydroxy-4-methylcyclohexa-3,5-diene-1-carboxylate + NADP+ <=> 4-Methylcatechol + CO2 + NADPH + H+ (R05293, EC 1.3.1.67). Catalysed by dihydroxycyclohexadiene carboxylate dehydrogenase: benD.
Indole-3-acetaldehyde <=> Indole-3-acetate. Indole-3-acetaldehyde + NAD+ + H2O <=> Indole-3-acetate + NADH + H+ (R02678, EC 1.2.1.3). Catalysed by aldehyde dehydrogenase (NAD+): MMAGJ_00670, MMAGJ_18830, MMAGJ_35640, MMAGJ_45560, MMAGJ_51660.
(Indol-3-yl)acetamide <=> Indole-3-acetate. (Indol-3-yl)acetamide + H2O <=> Indole-3-acetate + Ammonia (R03096, EC 3.5.1.4). Catalysed by amidase: amiD, MMAGJ_20360, MMAGJ_25900, amiE_1, MMAGJ_40680, MMAGJ_43260, amiE_2, MMAGJ_45430, MMAGJ_49590, MMAGJ_55220, MMAGJ_75320.
